bin_31_metaspades (gzampieri/coco_paper): 4 hydroxyphenylacetate catabolism
Organism: an organism or community that the file does not name
5 reactions and 3 genes.
The model file names no subsystems; reactions are grouped by the subsystem or pathway that their identifiers have in BiGG, VMH, KEGG or MetaCyc, so a group may be only a fragment of its pathway.

- O2 + 3-4-Dihydroxyphenylacetate → H+ + 2-Hydroxy-5-carboxymethylmuconate-Semialdehyde in the cytosol. 3 4 dihydroxyphenylacetate 2 3 dioxygenase (EC 1.13.11.15), encoded by bin_31_metaspades__21_2.
- H2O + NAD+ + 2-Hydroxy-5-carboxymethylmuconate-Semialdehyde → 2 H+ + NADH + 5-Carboxymethyl-2-hydroxymuconate in the cytosol. 4 carboxy 2 hydroxymuconate 6 semialdehyde dehydrogenase (EC 1.2.1.60), encoded by bin_31_metaspades__116_4.
- H+ + 5-Carboxy-2-oxohept-3-enedioate → CO2 + 2-Hydroxyhepta-2-4-dienedioate in the cytosol. 5 carboxy 2 oxohept 3 enedioate decarboxylation, encoded by bin_31_metaspades__112_2.
- H2O + 2-Hydroxyhepta-2-4-dienedioate → 4-Hydroxy-2-ketopimelate in the cytosol. 2hh24dd hydratase, no gene assigned.
- 4-Hydroxy-2-ketopimelate → Pyruvate + Succinic semialdehyde in the cytosol. 4h2kpi Lyase (EC 4.1.2.52), no gene assigned.